Channel-type facilitator in an organism or community that the file does not name
Subsystem of JX_bin_15_pep (JianfengLiu1/Biohydrogen_GEMs_iMeta), a genome-scale metabolic model of an organism or community that the file does not name. It holds 2 reactions and 1 gene.
The model file names no subsystems; reactions are grouped by the subsystem or pathway that their identifiers have in BiGG, VMH, KEGG or MetaCyc, so a group may be only a fragment of its pathway.

1. Cation Diffusion Facilitator (Cdf) Tcdb:2.A.4.2.3
   Zinc [extracellular space] -> Zinc [cytosol]
   Genes: JX_bin_15_GM000423

Boundary reactions, cytosol, both ways: Nitrite.